Amino Acid Metabolism: Glutamate Metabolism in an organism or community that the file does not name
Subsystem of Model Exported from COBRA Toolbox (Diogo-Antunes/MastersProject), a genome-scale metabolic model of an organism or community that the file does not name. It holds 6 reactions and 8 genes.

1. Carbamoyl-phosphate synthase (glutamine-hydrolysing), EC 6.3.5.5
   2 ATP + L-Glutamine + H2O-H2O + Bicarbonate → 2 ADP + Carbamoyl-phosphate + L-Glutamate + 2 H+ + Phosphate  (cytosol)
   Genes: BZO99_RS01705 and BZO99_RS05365
   Evidence: PMID 23974365, 32194617, 26970054, 29147021, 25527553, 30625152, 29020004

2. Glutamine synthetase, EC 6.3.1.2
   ATP + L-Glutamate + Ammonium → ADP + L-Glutamine + H+ + Phosphate  (cytosol)
   Genes: BZO99_RS09460
   Evidence: PMID 23974365, 32194617, 26970054, 29147021, 25527553, 30625152, 29020004

3. Glutamine-fructose-6-phosphate transaminase, EC 2.6.1.16
   D-Fructose-6-phosphate + L-Glutamine → D-Glucosamine-6-phosphate + L-Glutamate  (cytosol)
   Genes: BZO99_RS00380
   Evidence: PMID 23974365, 32194617, 26970054, 29147021, 25527553, 29020004

4. Glutamate Decarboxylase, EC 4.1.1.15
   L-Glutamate + H+ → 4-Aminobutanoate + CO2  (cytosol)
   Genes: BZO99_RS07960
   Evidence: PMID 23974365, 29020004

5. Cofactor and Prosthetic Group Biosynthesis: Folate Salvage Pathway, EC 2.4.2.14
   L-Glutamine + H2O-H2O + 5-Phospho-alpha-D-ribose-1-diphosphate → L-Glutamate + Diphosphate + 5-Phospho-beta-D-ribosylamine  (cytosol)
   Genes: BZO99_RS10280
   Evidence: PMID 23974365, 32194617, 26970054, 29147021, 25527553, 29020004

6. Glutamate synthase (NADPH), EC 1.4.1.13
   2-Oxoglutarate + L-Glutamine + H+ + Nicotinamide-adenine-dinucleotide-phosphate-reduced → 2 L-Glutamate + Nicotinamide-adenine-dinucleotide-phosphate  (cytosol)
   Genes: BZO99_RS07985 and BZO99_RS07980
   Evidence: PMID 23974365, 32194617, 29147021, 25527553, 29020004

Genes: BZO99_RS01705, BZO99_RS05365, BZO99_RS00380, BZO99_RS09460, BZO99_RS07960, BZO99_RS10280, BZO99_RS07985, BZO99_RS07980